E_coli_H10407 (behzadk/ParaGEM): Alanine and Aspartate Metabolism
Organism: an organism or community that the file does not name
9 reactions and 13 genes.
The model file names no subsystems; reactions are grouped by the subsystem or pathway that their identifiers have in BiGG, VMH, KEGG or MetaCyc, so a group may be only a fragment of its pathway.

1. Alanine racemase, EC 5.1.1.1
   L-Alanine <-> D-Alanine  (cytosol)
   Genes: CBJ00797_1 or CBJ03869_1

2. D-Amino acid dehydrogenase, EC 1.4.99.1
   D-Alanine + FAD + H2O -> FADH2 + Ammonium + Pyruvate  (cytosol)
   Genes: CBJ00796_1

3. L-alanine transaminase, EC 2.6.1.2
   2-Oxoglutarate + L-Alanine <-> L-Glutamate + Pyruvate  (cytosol)
   Genes: CBJ01930_1 or CBJ02002_1

4. Aspartate transaminase, EC 2.6.1.1
   2-Oxoglutarate + L-Aspartate <-> L-Glutamate + Oxaloacetate  (cytosol)
   Genes: CBJ00137_1 or CBJ00504_1

5. L-asparaginase, EC 3.5.1.38
   L-Asparagine + H2O -> L-Aspartate + Ammonium  (periplasm)
   Genes: CBJ02648_1

6. L-asparaginase, EC 3.5.1.38
   L-Asparagine + H2O -> L-Aspartate + Ammonium  (cytosol)
   Genes: CBJ00404_1 or CBJ01303_1 or CBJ02648_1

7. Asparagine synthase (glutamine-hydrolysing), EC 6.3.5.4
   L-Aspartate + ATP + L-Glutamine + H2O -> AMP + L-Asparagine + L-Glutamate + H+ + Diphosphate  (cytosol)
   Genes: CBJ00198_1

8. Asparagine synthetase, EC 6.3.1.1
   L-Aspartate + ATP + Ammonium -> AMP + L-Asparagine + H+ + Diphosphate  (cytosol)
   Genes: CBJ03539_1

9. L-aspartase, EC 4.3.1.1
   L-Aspartate -> Fumarate + Ammonium  (cytosol)
   Genes: CBJ03995_1

Genes: CBJ00797_1, CBJ03869_1, CBJ01930_1, CBJ02002_1, CBJ00404_1, CBJ01303_1, CBJ02648_1, CBJ00198_1, CBJ03539_1, CBJ03995_1, CBJ00137_1, CBJ00504_1, CBJ00796_1